SRR9205715.asm1 (Gibbons-Lab/2021_microbiome_course_data): One carbon pool by folate
Organism: an organism or community that the file does not name
3 reactions and 4 genes.
The model file names no subsystems; reactions are grouped by the subsystem or pathway that their identifiers have in BiGG, VMH, KEGG or MetaCyc, so a group may be only a fragment of its pathway.

- 7,8-Dihydrofolate + H+ + NADH → NAD+ + 5,6,7,8-Tetrahydrofolate in the cytosol. Dihydrofolate reductase (NAD+) (EC 1.5.1.3), encoded by k141_140_70. KEGG R00936; MetaNetX MNXR97402.
- S Aminomethyldihydrolipoylprotein CH6NS2X + 5,6,7,8-Tetrahydrofolate → Dihydrolipolprotein H2S2X + 5,10-Methylenetetrahydrofolate + Ammonium in the cytosol. Glycine cleavage complex (EC 2.1.2.10), encoded by k141_74_99 or (k141_131_80 and k141_74_99). KEGG R04125; MetaNetX MNXR100068.
- N1-(5-Phospho-D-ribosyl)glycinamide + H2O + 5,10-Methenyltetrahydrofolate → N2-Formyl-N1-(5-phospho-D-ribosyl)glycinamide + 2 H+ + 5,6,7,8-Tetrahydrofolate in the cytosol. FGFT_1, encoded by k141_155_12.

Genes: k141_140_70, k141_155_12, k141_74_99, k141_131_80